S63_minglc_871_04-11-2021 (andreas-wagner-uzh/community-assembly-2022): Styrene degradation
Organism: an organism or community that the file does not name
3 reactions.
The model file names no subsystems; reactions are grouped by the subsystem or pathway that their identifiers have in BiGG, VMH, KEGG or MetaCyc, so a group may be only a fragment of its pathway.

reaction | equation | compartment | EC | gene rule | PMID
R05508: rxn03798 | Acetate + Lactoyl-CoA => Acetyl-CoA + lac-L | cytosol | - | - | -
R07854: 2-phenylacetamide hydro-lyase (nitrile-forming) | H2O + Benzyl cyanide => 2-Phenylacetamide | cytosol | - | - | -
R07855: phenylacetonitrile aminohydrolase | 2 H2O + Benzyl cyanide => NH3 + pac | cytosol | - | - | -